One subsystem of Generated by homology with MetaCyc database (JunGeng/Microbiota-D3), a genome-scale metabolic model of an organism or community that the file does not name: 6 reactions and 7 genes.

- (S)-dihydroorotate + H2O <=> N-carbamoyl-L-aspartate + H+ in the system. dihydroorotase;dihydrooratase (EC 3.5.2.3), encoded by WP_011374655.1.
- carbamoyl phosphate + L-aspartate <=> N-carbamoyl-L-aspartate + H+ + phosphate in the system. aspartate carbamoyltransferase;aspartate transcarbamylase (EC 2.1.3.2), encoded by WP_076631848.1.
- (S)-dihydroorotate + fumarate => orotate + succinate in the system. dihydroorotate dehydrogenase (EC 1.3.98.1), encoded by WP_056948894.1.
- orotidine 5'-phosphate + diphosphate <=> orotate + 5-phospho-alpha-D-ribose 1-diphosphate in the system. orotate phosphoribosyltransferase (EC 2.4.2.10), encoded by WP_076631846.1.
- 2 ATP + L-glutamine + hydrogencarbonate + H2O => 2 ADP + carbamoyl phosphate + L-glutamate + 2 H+ + phosphate in the system. carbamoyl phosphate synthase;carbamoyl-phosphate synthetase;carbamoyl phosphate synthetase;glutamine-dependent carbamoyl-phosphate synthase;carbamoyl-phosphate synthase (glutamine-hydrolysing) (EC 6.3.5.5), encoded by WP_011374656.1 or WP_056947644.1.
- orotidine 5'-phosphate + H+ => CO2 + UMP in the system. orotidine-5'-phosphate decarboxylase;orotidine 5'-phosphate decarboxylase (EC 4.1.1.23), encoded by WP_056947637.1.

Subsystem: UMP biosynthesis II